AGORA2 Streptococcus agalactiae FSL S3 023: genome-scale metabolic model of Streptococcus agalactiae FSL S3 023 (version 2.01)
AGORA2 reconstructs the metabolism of human-associated microbes: drafts from KBase/ModelSEED refined with the DEMETER pipeline (Heinken et al. 2023, PMID 36658342).

The model has 2208 reactions, 1988 metabolites and 888 genes. Metabolites by compartment: cytosol 1521, extracellular space 467.

Subsystems (reactions, genes):
- Exchange/demand reaction: 481, 123
- Transport, extracellular: 474, 127
- Drug metabolism: 174, 3
- Glycerophospholipid metabolism: 132, 43
- Fatty acid synthesis: 120, 9
- Nucleotide interconversion: 70, 51
- Cell wall biosynthesis: 60, 33
- Glycolysis/gluconeogenesis: 34, 46
- Folate metabolism: 29, 28
- Xenobiotics metabolism: 27, 22
- Methionine and cysteine metabolism: 24, 31
- Pyruvate metabolism: 23, 38
- Pyrimidine synthesis: 22, 20
- Ubiquinone and other terpenoid-quinone biosynthesis: 20, 2
- Starch and sucrose metabolism: 19, 12
- Arginine and proline metabolism: 18, 28
- Aminosugar metabolism: 18, 23
- Peptide metabolism: 18, 3
- Pentose phosphate pathway: 17, 29
- Pentose and glucuronate interconversions: 17, 22
- Glycine, serine, alanine, and threonine metabolism: 17, 18
- Fructose and mannose metabolism: 16, 24
- Flavonoid, isoflavonoid, and polyphenol metabolism: 16, 12
- Purine catabolism: 14, 17
- NAD metabolism: 14, 17
- Vitamin B2 metabolism: 13, 15
- Histidine metabolism: 13, 6
- Reactions with no subsystem: 13, 18
- Pyrimidine catabolism: 12, 13
- Valine, leucine, and isoleucine metabolism: 12, 6
- Phenylalanine metabolism: 12, 15
- Fatty acid oxidation: 11, 11
- Purine synthesis: 11, 11
- CoA synthesis: 10, 11
- Propanoate metabolism: 10, 18
- Vitamin B12 metabolism: 10, 0
- Thiamine metabolism: 10, 17
- Galactose metabolism: 9, 10
- Miscellaneous: 9, 12
- Alanine and aspartate metabolism: 8, 8
- Terpenoid backbone biosynthesis: 8, 6
- Vitamin B6 metabolism: 7, 7
- Beta-alanine metabolism: 7, 11
- Heme synthesis: 7, 1
- Squalene and cholesterol synthesis: 7, 14
- Tryptophan metabolism: 6, 6
- Lysine metabolism: 6, 6
- Glutamate metabolism: 6, 6
- Inositol phosphate metabolism: 6, 5
- Butanoate metabolism: 5, 10
- Sulfur metabolism: 5, 10
- Glutathione metabolism: 5, 7
- Urea cycle: 5, 6
- Nucleotide salvage pathway: 4, 8
- Nucleotide sugar metabolism: 4, 9
- Bile acid metabolism: 4, 6
- Tetrahydrobiopterin metabolism: 4, 4
- Cholesterol metabolism: 4, 3
- O-glycan degradation: 4, 1
- Glyoxylate and dicarboxylate metabolism: 4, 4
- Vitamin A metabolism: 4, 6
- Tyrosine metabolism: 3, 8
- Ascorbate and aldarate metabolism: 3, 5
- Geraniol degradation: 3, 5
- Fatty acid biosynthesis: 3, 1
- Zeatin biosynthesis: 2, 2
- Toluene degradation: 2, 2
- Aminobenzoate degradation: 2, 2
- Plant polysaccharide degradation: 2, 2
- N-glycan degradation: 2, 1
- Biotin metabolism: 2, 5
- Atrazine degradation: 2, 4
- C5-branched dibasic acid metabolism: 2, 4
- tRNA Charging: 2, 1
- Bile acid synthesis: 2, 4
- Lipopolysaccharide biosynthesis: 2, 3
- Histone phosphorylation: 2, 4
- Limonene and pinene degradation: 2, 2
- Unassigned: 2, 6
- Selenoamino acid metabolism: 2, 4
- ROS detoxification: 2, 2
- Taurine and hypotaurine metabolism: 2, 5
- Others: 2, 5
- Benzoate degradation: 1, 1
- Carbon fixation pathways in prokaryotes: 1, 1
- Steroid metabolism: 1, 1
- Sphingolipid metabolism: 1, 2
- Biosynthesis of siderophore group nonribosomal peptides: 1, 3
- Primary amine metabolism: 1, 3
- Citric acid cycle: 1, 2
- Cyanoamino acid metabolism: 1, 2
- Oxidative phosphorylation: 1, 2
- Lipoate metabolism: 1, 2
- CoA catabolism: 1, 1